A KEGG organism pathway
Organism: Allostella vacuolata (Prokaryotes > Bacteria > Alphaproteobacteria > Allostella) (part 3 of 9)
Derived from the reference map by orthology, which does not show that the pathway is active here.

Reaction sequence 20
(3) dUTP <=> dUMP. dUTP + H2O <=> dUMP + Diphosphate (R02100, EC 3.6.1.23). Catalysed by dUTP diphosphatase: dut (STVA_08000).
(4) dUMP <=> dTMP. 5,10-Methylenetetrahydrofolate + dUMP + NADPH + H+ <=> Tetrahydrofolate + dTMP + NADP+ (R06613, EC 2.1.1.148). Catalysed by thymidylate synthase (FAD): thyX (STVA_37210).
(5) dTMP <=> dTDP. ATP + dTMP <=> ADP + dTDP (R02094, EC 2.7.4.9). Catalysed by dTMP kinase: tmk (STVA_29520).
(6) dTDP <=> dTTP. ATP + dTDP <=> ADP + dTTP (R02093, EC 2.7.4.6). Catalysed by nucleoside-diphosphate kinase: ndk.

Reaction sequence 21 (genes listed for only part of it)
(1) AMP <=> IMP. Reaction R00181. No gene is listed for this step.
(2) IMP <=> Inosine. IMP + H2O <=> Inosine + Orthophosphate (R01126, EC 3.1.3.5). Catalysed by 5'/3'-nucleotidase: surE (STVA_37820).
(3) From the substrate of step 1: AMP <=> Adenosine. AMP + H2O <=> Adenosine + Orthophosphate (R00183, EC 3.1.3.5). Catalysed by 5'/3'-nucleotidase: surE.
(4) Adenosine <=> Inosine. Adenosine + H2O <=> Inosine + Ammonia (R01560, EC 3.5.4.4). Catalysed by adenosine deaminase: add (STVA_18640); purine-nucleoside/S-methyl-5'-thioadenosine phosphorylase / adenosine deaminase: STVA_47800.
(5) Inosine <=> Hypoxanthine. Inosine + Orthophosphate <=> Hypoxanthine + alpha-D-Ribose 1-phosphate (R01863, EC 2.4.2.1). Catalysed by purine-nucleoside/S-methyl-5'-thioadenosine phosphorylase / adenosine deaminase: STVA_47800.
(6) Hypoxanthine <=> Xanthine. Hypoxanthine + NAD+ + H2O <=> Xanthine + NADH + H+ (R01768, EC 1.17.1.4). Catalysed by xanthine dehydrogenase YagR molybdenum-binding subunit: STVA_25980; xanthine dehydrogenase YagS FAD-binding subunit: STVA_25970; xanthine dehydrogenase FAD-binding subunit: STVA_22860; xanthine dehydrogenase YagT iron-sulfur-binding subunit: STVA_25960.
(7) Xanthine <=> Urate. Xanthine + NAD+ + H2O <=> Urate + NADH + H+ (R02103, EC 1.17.1.4). Catalysed by xanthine dehydrogenase YagR molybdenum-binding subunit: STVA_25980; xanthine dehydrogenase YagS FAD-binding subunit: STVA_25970; xanthine dehydrogenase FAD-binding subunit: STVA_22860; xanthine dehydrogenase YagT iron-sulfur-binding subunit: STVA_25960.

Reaction sequence 22
(1) IMP <=> Xanthosine 5'-phosphate. IMP + NAD+ + H2O <=> Xanthosine 5'-phosphate + NADH + H+ (R01130, EC 1.1.1.205). Catalysed by IMP dehydrogenase: guaB (STVA_34610).
(2) Xanthosine 5'-phosphate <=> GMP. ATP + Xanthosine 5'-phosphate + Ammonia <=> AMP + Diphosphate + GMP (R01230, EC 6.3.5.2). Catalysed by GMP synthase (glutamine-hydrolysing): guaA (STVA_34580). Alternatively: ATP + Xanthosine 5'-phosphate + L-Glutamine + H2O <=> AMP + Diphosphate + GMP + L-Glutamate (R01231, EC 6.3.5.2). Catalysed by GMP synthase (glutamine-hydrolysing): guaA.
(3) GMP <=> GDP. ATP + GMP <=> ADP + GDP (R00332, EC 2.7.4.8). Catalysed by guanylate kinase: gmk (STVA_26920).
(4) GDP <=> GTP. ATP + GDP <=> ADP + GTP (R00330, EC 2.7.4.6). Catalysed by nucleoside-diphosphate kinase: ndk.

Reaction sequence 23
(1) UMP <=> UDP. ATP + UMP <=> ADP + UDP (R00158, EC 2.7.4.22). Catalysed by uridylate kinase: pyrH (STVA_28820).
(2) UDP <=> UTP. ATP + UDP <=> ADP + UTP (R00156, EC 2.7.4.6). Catalysed by nucleoside-diphosphate kinase: ndk.
(3) UTP <=> CTP. ATP + UTP + Ammonia <=> ADP + Orthophosphate + CTP (R00571, EC 6.3.4.2). Catalysed by CTP synthase: pyrG (STVA_29150). Alternatively: ATP + UTP + L-Glutamine + H2O <=> ADP + Orthophosphate + CTP + L-Glutamate (R00573, EC 6.3.4.2). Catalysed by CTP synthase: pyrG.
(4) CTP <=> CDP. ATP + CDP <=> ADP + CTP (R00570, EC 2.7.4.6). Catalysed by nucleoside-diphosphate kinase: ndk.

Reaction sequence 24
(1) Sedoheptulose 7-phosphate <=> D-glycero-beta-D-manno-Heptose 7-phosphate (R05645, EC 5.3.1.28). Catalysed by D-sedoheptulose 7-phosphate isomerase: gmhA (STVA_52390).
(2) D-glycero-beta-D-manno-Heptose 7-phosphate <=> D-glycero-beta-D-manno-Heptose 1,7-bisphosphate. ATP + D-glycero-beta-D-manno-Heptose 7-phosphate <=> ADP + D-glycero-beta-D-manno-Heptose 1,7-bisphosphate (R05646, EC 2.7.1.167). Catalysed by D-beta-D-heptose 7-phosphate kinase / D-beta-D-heptose 1-phosphate adenosyltransferase: hldE (STVA_52400).
(3) D-glycero-beta-D-manno-Heptose 1,7-bisphosphate <=> D-glycero-beta-D-manno-Heptose 1-phosphate. D-glycero-beta-D-manno-Heptose 1,7-bisphosphate + H2O <=> D-glycero-beta-D-manno-Heptose 1-phosphate + Orthophosphate (R05647, EC 3.1.3.82). Catalysed by D-glycero-D-manno-heptose 1,7-bisphosphate phosphatase: STVA_02200.
(4) D-glycero-beta-D-manno-Heptose 1-phosphate <=> ADP-D-glycero-beta-D-manno-heptose. ATP + D-glycero-beta-D-manno-Heptose 1-phosphate <=> Diphosphate + ADP-D-glycero-beta-D-manno-heptose (R05644, EC 2.7.7.70). Catalysed by D-beta-D-heptose 7-phosphate kinase / D-beta-D-heptose 1-phosphate adenosyltransferase: hldE.
(5) ADP-D-glycero-beta-D-manno-heptose <=> ADP-L-glycero-beta-D-manno-heptose (R05176, EC 5.1.3.20). Catalysed by ADP-L-glycero-D-manno-heptose 6-epimerase: hldD (STVA_47770).

Reaction sequence 25
(1) D-Fructose 6-phosphate + D-Glyceraldehyde 3-phosphate <=> D-Erythrose 4-phosphate + D-Xylulose 5-phosphate (R01067, EC 2.2.1.1). Catalysed by transketolase: STVA_01400.
(2) D-Erythrose 4-phosphate + D-Fructose 6-phosphate <=> Sedoheptulose 7-phosphate + D-Glyceraldehyde 3-phosphate. Sedoheptulose 7-phosphate + D-Glyceraldehyde 3-phosphate <=> D-Erythrose 4-phosphate + D-Fructose 6-phosphate (R08575, EC 2.2.1.2). Catalysed by transaldolase: tal (STVA_47940).
(3) Sedoheptulose 7-phosphate + D-Glyceraldehyde 3-phosphate <=> D-Ribose 5-phosphate + D-Xylulose 5-phosphate (R01641, EC 2.2.1.1). Catalysed by transketolase: STVA_01400.
(4) D-Xylulose 5-phosphate <=> D-Ribulose 5-phosphate. D-Ribulose 5-phosphate <=> D-Xylulose 5-phosphate (R01529, EC 5.1.3.1). Catalysed by ribulose-phosphate 3-epimerase: STVA_10900.
(5) D-Ribulose 5-phosphate <=> D-Ribose 5-phosphate. D-Ribose 5-phosphate <=> D-Ribulose 5-phosphate (R01056, EC 5.3.1.6). Catalysed by ribose 5-phosphate isomerase B: STVA_31190.

Reaction sequence 26
(1) Pantothenate <=> D-4'-Phosphopantothenate. ATP + Pantothenate <=> ADP + D-4'-Phosphopantothenate (R03018, EC 2.7.1.33). Catalysed by type III pantothenate kinase: coaX (STVA_28580).
(2) D-4'-Phosphopantothenate <=> (R)-4'-Phosphopantothenoyl-L-cysteine. CTP + D-4'-Phosphopantothenate + L-Cysteine <=> CMP + Diphosphate + (R)-4'-Phosphopantothenoyl-L-cysteine (R04231, EC 6.3.2.5). Catalysed by phosphopantothenoylcysteine decarboxylase / phosphopantothenate---cysteine ligase: STVA_55050.
(3) (R)-4'-Phosphopantothenoyl-L-cysteine <=> Pantetheine 4'-phosphate. (R)-4'-Phosphopantothenoyl-L-cysteine <=> Pantetheine 4'-phosphate + CO2 (R03269, EC 4.1.1.36). Catalysed by phosphopantothenoylcysteine decarboxylase / phosphopantothenate---cysteine ligase: STVA_55050.
(4) Pantetheine 4'-phosphate <=> Dephospho-CoA. ATP + Pantetheine 4'-phosphate <=> Diphosphate + Dephospho-CoA (R03035, EC 2.7.7.3). Catalysed by pantetheine-phosphate adenylyltransferase: coaD (STVA_37540).
(5) Dephospho-CoA <=> CoA. ATP + Dephospho-CoA <=> ADP + CoA (R00130, EC 2.7.1.24). Catalysed by dephospho-CoA kinase: coaE (STVA_53060).

Reaction sequence 27
(1) GTP <=> (8S)-3',8-Cyclo-7,8-dihydroguanosine 5'-triphosphate. GTP + S-Adenosyl-L-methionine + Reduced acceptor <=> (8S)-3',8-Cyclo-7,8-dihydroguanosine 5'-triphosphate + 5'-Deoxyadenosine + L-Methionine + Acceptor (R09394, EC 4.1.99.22). Catalysed by GTP 3',8-cyclase: moaA (STVA_22100).
(2) (8S)-3',8-Cyclo-7,8-dihydroguanosine 5'-triphosphate <=> Precursor Z. (8S)-3',8-Cyclo-7,8-dihydroguanosine 5'-triphosphate + H2O <=> Precursor Z + Diphosphate (R11372, EC 4.6.1.17). Catalysed by cyclic pyranopterin monophosphate synthase: moaC (STVA_29060).
(3) Precursor Z <=> Molybdopterin. Precursor Z + 2 Thiocarboxy-[sulfur-carrier protein] <=> Molybdopterin + 2 Sulfur-carrier protein (R09395, EC 2.8.1.12). Catalysed by molybdopterin synthase catalytic subunit: moaE (STVA_45970).
(4) Molybdopterin <=> Adenylated molybdopterin. ATP + Molybdopterin <=> Diphosphate + Adenylated molybdopterin (R09726, EC 2.7.7.75). Catalysed by molybdopterin adenylyltransferase: STVA_42710.
(5) Adenylated molybdopterin <=> Molybdoenzyme molybdenum cofactor. Adenylated molybdopterin + Molybdate <=> Molybdoenzyme molybdenum cofactor + AMP + H2O (R09735, EC 2.10.1.1). Catalysed by molybdopterin molybdotransferase: moeA_1 (STVA_29050), moeA_2 (STVA_45950).

Reaction sequence 28
(1) IMP <=> N6-(1,2-Dicarboxyethyl)-AMP. GTP + IMP + L-Aspartate <=> GDP + Orthophosphate + N6-(1,2-Dicarboxyethyl)-AMP (R01135, EC 6.3.4.4). Catalysed by adenylosuccinate synthase: purA (STVA_23160).
(2) N6-(1,2-Dicarboxyethyl)-AMP <=> AMP. N6-(1,2-Dicarboxyethyl)-AMP <=> Fumarate + AMP (R01083, EC 4.3.2.2). Catalysed by adenylosuccinate lyase: STVA_35960.
(3) AMP <=> ADP. ATP + AMP <=> 2 ADP (R00127, EC 2.7.4.3). Catalysed by adenylate kinase: adk (STVA_39410).
(4) ADP <=> ATP. ATP + NDP <=> ADP + Nucleoside triphosphate (R00331, EC 2.7.4.6). Catalysed by nucleoside-diphosphate kinase: ndk.

Reaction sequence 29
(1) Tetrahydrofolate <=> 5,10-Methylenetetrahydrofolate. 5,10-Methylenetetrahydrofolate + Glycine + H2O <=> Tetrahydrofolate + L-Serine (R00945, EC 2.1.2.1). Catalysed by glycine hydroxymethyltransferase: glyA_1 (STVA_11760), glyA_2 (STVA_31180).
(2) 5,10-Methylenetetrahydrofolate <=> 5,10-Methenyltetrahydrofolate. 5,10-Methylenetetrahydrofolate + NADP+ <=> 5,10-Methenyltetrahydrofolate + NADPH (R01220, EC 1.5.1.5). Catalysed by methylenetetrahydrofolate dehydrogenase (NADP+) / methenyltetrahydrofolate cyclohydrolase: folD (STVA_45290).
(3) 5,10-Methenyltetrahydrofolate <=> 10-Formyltetrahydrofolate. 5,10-Methenyltetrahydrofolate + H2O <=> 10-Formyltetrahydrofolate + H+ (R01655, EC 3.5.4.9). Catalysed by methylenetetrahydrofolate dehydrogenase (NADP+) / methenyltetrahydrofolate cyclohydrolase: folD.
(4) 10-Formyltetrahydrofolate <=> Tetrahydrofolate. Tetrahydrofolate + Formate + ATP <=> ADP + Orthophosphate + 10-Formyltetrahydrofolate (R00943, EC 6.3.4.3). Catalysed by formate--tetrahydrofolate ligase: fhs (STVA_39050).

Reaction sequence 30
(1) Glycine + Lipoylprotein <=> [Protein]-S8-aminomethyldihydrolipoyllysine + CO2 (R03425, EC 1.4.4.2). Catalysed by glycine cleavage system P protein (glycine dehydrogenase) subunit 1: gcvPA (STVA_54510); glycine cleavage system P protein (glycine dehydrogenase) subunit 2: STVA_54520.
(2) [Protein]-S8-aminomethyldihydrolipoyllysine + Tetrahydrofolate <=> Dihydrolipoylprotein + 5,10-Methylenetetrahydrofolate + Ammonia (R04125, EC 2.1.2.10). Catalysed by glycine cleavage system T protein (aminomethyltransferase): gcvT2 (STVA_54490).
(3) Dihydrolipoylprotein <=> Lipoylprotein. Dihydrolipoylprotein + NAD+ <=> Lipoylprotein + NADH + H+ (R03815, EC 1.8.1.4). Catalysed by dihydrolipoyl dehydrogenase: STVA_29260, STVA_35040, STVA_48000.
(4) From the substrate of step 2: Glycine + Tetrahydrofolate <=> Ammonia + 5,10-Methylenetetrahydrofolate. Glycine + Tetrahydrofolate + NAD+ <=> 5,10-Methylenetetrahydrofolate + Ammonia + CO2 + NADH + H+ (R01221, EC 1.4.1.27). Catalysed by glycine cleavage system P protein (glycine dehydrogenase) subunit 1: gcvPA; glycine cleavage system P protein (glycine dehydrogenase) subunit 2: STVA_54520; dihydrolipoyl dehydrogenase: STVA_29260, STVA_35040, STVA_48000; glycine cleavage system T protein (aminomethyltransferase): gcvT2; glycine cleavage system H protein: gcvH (STVA_54500).

Reaction sequence 31
(1) 3-Methyl-2-oxobutanoic acid + Acetyl-CoA <=> alpha-Isopropylmalate. alpha-Isopropylmalate + CoA <=> Acetyl-CoA + 3-Methyl-2-oxobutanoic acid + H2O (R01213, EC 2.3.3.13). Catalysed by 2-isopropylmalate synthase: leuA (STVA_04150), STVA_13100.
(2) alpha-Isopropylmalate => (2R,3S)-3-Isopropylmalate. alpha-Isopropylmalate <=> 2-Isopropylmaleate + H2O (R03968, EC 4.2.1.33). Catalysed by 3-isopropylmalate/(R)-2-methylmalate dehydratase large subunit: leuC_1 (STVA_01890), leuC_2 (STVA_12510), leuC_3 (STVA_20860), leuC_4 (STVA_27140), leuC_5 (STVA_40830); 3-isopropylmalate/(R)-2-methylmalate dehydratase small subunit: leuD_1 (STVA_01900), leuD_2 (STVA_12480), leuD_3 (STVA_20850), leuD_4 (STVA_27130), leuD_5 (STVA_40820). Then: (2R,3S)-3-Isopropylmalate <=> 2-Isopropylmaleate + H2O (R04001, EC 4.2.1.33). Catalysed by 3-isopropylmalate/(R)-2-methylmalate dehydratase large subunit: leuC_1, leuC_2, leuC_3, leuC_4, leuC_5; 3-isopropylmalate/(R)-2-methylmalate dehydratase small subunit: leuD_1, leuD_2, leuD_3, leuD_4, leuD_5.
(3) (2R,3S)-3-Isopropylmalate <=> 4-Methyl-2-oxopentanoate. (2R,3S)-3-Isopropylmalate + NAD+ <=> (2S)-2-Isopropyl-3-oxosuccinate + NADH + H+ (R04426, EC 1.1.1.85). Catalysed by 3-isopropylmalate dehydrogenase: leuB_1 (STVA_01910), STVA_05460, leuB_2 (STVA_20840), leuB_3 (STVA_27120). Then: 4-Methyl-2-oxopentanoate + CO2 <=> (2S)-2-Isopropyl-3-oxosuccinate (R01652). Non-enzymatic.

Reaction sequence 32 (genes listed for only part of it)
(1) Acetyl-CoA <=> Malonyl-CoA. ATP + Acetyl-CoA + HCO3- <=> ADP + Orthophosphate + Malonyl-CoA (R00742, EC 6.4.1.2). Catalysed by acetyl-CoA carboxylase, biotin carboxylase subunit: STVA_13980; acetyl-CoA carboxylase carboxyl transferase subunit alpha: accA_2 (STVA_51120); acetyl-CoA carboxylase carboxyl transferase subunit beta: accD (STVA_50570); acetyl-CoA carboxylase biotin carboxyl carrier protein: STVA_13970.
(2) Malonyl-CoA <=> Malonyl-[acyl-carrier protein]. Malonyl-CoA + Acyl-carrier protein <=> CoA + Malonyl-[acyl-carrier protein] (R01626, EC 2.3.1.39). Catalysed by [acyl-carrier-protein] S-malonyltransferase: STVA_26850.
(3) From the substrate of step 1: Acetyl-CoA <=> Acetyl-[acyl-carrier protein]. Reaction R01624. No gene is listed for this step.
(4) Acetyl-[acyl-carrier protein] + Malonyl-[acyl-carrier protein] <=> Acetoacetyl-[acp]. Reaction R04355 (fabF_1, STVA_07570, STVA_26880, fabF_2), as in step 1 of reaction sequence 1.
- Alternative to steps 3-4: Acetyl-CoA + Malonyl-[acyl-carrier protein] <=> Acetoacetyl-[acp]. Acetyl-CoA + Malonyl-[acyl-carrier protein] <=> Acetoacetyl-[acp] + CoA + CO2 (R10707, EC 2.3.1.180). Catalysed by 3-oxoacyl-[acyl-carrier-protein] synthase III: fabH (STVA_24030).

Reaction sequence 33
(1) D-Glucose 1-phosphate <=> dTDP-glucose. dTTP + D-Glucose 1-phosphate <=> Diphosphate + dTDP-glucose (R02328, EC 2.7.7.24). Catalysed by glucose-1-phosphate thymidylyltransferase: rmlA (STVA_16110).
(2) dTDP-glucose <=> dTDP-4-oxo-6-deoxy-D-glucose. dTDP-glucose <=> dTDP-4-oxo-6-deoxy-D-glucose + H2O (R06513, EC 4.2.1.46). Catalysed by dTDP-glucose 4,6-dehydratase: rffG (STVA_16090).
(3) dTDP-4-oxo-6-deoxy-D-glucose <=> dTDP-4-dehydro-beta-L-rhamnose (R06514, EC 5.1.3.13). Catalysed by dTDP-4-dehydrorhamnose 3,5-epimerase: STVA_16080.
(4) dTDP-4-dehydro-beta-L-rhamnose <=> dTDP-L-rhamnose. dTDP-L-rhamnose + NADP+ <=> dTDP-4-dehydro-beta-L-rhamnose + NADPH + H+ (R02777, EC 1.1.1.133). Catalysed by dTDP-4-dehydrorhamnose reductase: STVA_16100.

Reaction sequence 34
(1) Octanoyl-[acp] <=> [Lipoyl-carrier protein E2]-N6-octanoyl-L-lysine. Octanoyl-[acp] + Lipoyl-carrier protein E2 <=> [Lipoyl-carrier protein E2]-N6-octanoyl-L-lysine + Acyl-carrier protein (R12427, EC 2.3.1.181). Catalysed by lipoyl(octanoyl) transferase: lipB (STVA_39230).
(2) [Lipoyl-carrier protein E2]-N6-octanoyl-L-lysine <=> Enzyme N6-(dihydrolipoyl)lysine. [Lipoyl-carrier protein E2]-N6-octanoyl-L-lysine + [Fe-S] cluster scaffold protein carrying a [4Fe-4S]2+ cluster + 2 S-Adenosyl-L-methionine + 2 Reduced [2Fe-2S] ferredoxin + 8 H+ <=> Enzyme N6-(dihydrolipoyl)lysine + [Fe-S] cluster scaffold protein + 2 Hydrogen sulfide + 4 Fe2+ + 2 L-Methionine + 2 5'-Deoxyadenosine + 2 Oxidized [2Fe-2S] ferredoxin (R12423, EC 2.8.1.8). Catalysed by lipoyl synthase: lipA (STVA_29270).
(3) From the substrate of step 1: Octanoyl-[acp] <=> [Glycine cleavage system H]-N6-octanoyl-L-lysine. Octanoyl-[acp] + Glycine cleavage system H <=> [Glycine cleavage system H]-N6-octanoyl-L-lysine + Acyl-carrier protein (R12428, EC 2.3.1.181). Catalysed by lipoyl(octanoyl) transferase: lipB.
(4) [Glycine cleavage system H]-N6-octanoyl-L-lysine <=> Dihydrolipoylprotein. [Glycine cleavage system H]-N6-octanoyl-L-lysine + [Fe-S] cluster scaffold protein carrying a [4Fe-4S]2+ cluster + 2 S-Adenosyl-L-methionine + 2 Reduced [2Fe-2S] ferredoxin + 8 H+ <=> Dihydrolipoylprotein + [Fe-S] cluster scaffold protein + 2 Hydrogen sulfide + 4 Fe2+ + 2 L-Methionine + 2 5'-Deoxyadenosine + 2 Oxidized [2Fe-2S] ferredoxin (R12424, EC 2.8.1.8). Catalysed by lipoyl synthase: lipA.

Reaction sequence 35
(1) 3-Phospho-D-glycerate <=> 3-Phosphonooxypyruvate. 3-Phospho-D-glycerate + NAD+ <=> 3-Phosphonooxypyruvate + NADH + H+ (R01513, EC 1.1.1.95). Catalysed by D-3-phosphoglycerate dehydrogenase / 2-oxoglutarate reductase: STVA_08850, STVA_09990, STVA_13380, STVA_24970, STVA_31530, STVA_37010, STVA_37020, STVA_50100.
(2) 3-Phosphonooxypyruvate <=> O-Phospho-L-serine. O-Phospho-L-serine + 2-Oxoglutarate <=> 3-Phosphonooxypyruvate + L-Glutamate (R04173, EC 2.6.1.52). Catalysed by phosphoserine aminotransferase: STVA_50090.
(3) O-Phospho-L-serine <=> L-Serine. O-Phospho-L-serine + H2O <=> L-Serine + Orthophosphate (R00582, EC 3.1.3.3). Catalysed by phosphoserine phosphatase: STVA_24670.

Reaction sequence 36
(1) L-Glutamate <=> L-Glutamyl 5-phosphate. ATP + L-Glutamate <=> ADP + L-Glutamyl 5-phosphate (R00239, EC 2.7.2.11). Catalysed by glutamate 5-kinase: proB (STVA_06560).
(2) L-Glutamyl 5-phosphate <=> L-Glutamate 5-semialdehyde. L-Glutamate 5-semialdehyde + Orthophosphate + NADP+ <=> L-Glutamyl 5-phosphate + NADPH + H+ (R03313, EC 1.2.1.41). Catalysed by glutamate-5-semialdehyde dehydrogenase: proA (STVA_06550).
(3) L-Glutamate 5-semialdehyde <=> (S)-1-Pyrroline-5-carboxylate. L-Glutamate 5-semialdehyde <=> (S)-1-Pyrroline-5-carboxylate + H2O (R03314). Non-enzymatic.
(4) (S)-1-Pyrroline-5-carboxylate <=> L-Proline. L-Proline + NADP+ <=> (S)-1-Pyrroline-5-carboxylate + NADPH + H+ (R01251, EC 1.5.1.2). Catalysed by pyrroline-5-carboxylate reductase: proC (STVA_49210).

Reaction sequence 37
(1) Propanoyl-CoA <=> (S)-Methylmalonyl-CoA. ATP + Propanoyl-CoA + HCO3- <=> ADP + Orthophosphate + (S)-Methylmalonyl-CoA (R01859, EC 6.4.1.3). Catalysed by propionyl-CoA carboxylase alpha subunit: pccA (STVA_39250); propionyl-CoA carboxylase beta subunit: STVA_39270.
(2) (S)-Methylmalonyl-CoA <=> (R)-Methylmalonyl-CoA. (R)-Methylmalonyl-CoA <=> (S)-Methylmalonyl-CoA (R02765, EC 5.1.99.1). Catalysed by methylmalonyl-CoA/ethylmalonyl-CoA epimerase: STVA_28600.
(3) (R)-Methylmalonyl-CoA <=> Succinyl-CoA (R00833, EC 5.4.99.2). Catalysed by methylmalonyl-CoA mutase: STVA_45480.

Reaction sequence 38
(1) Pyruvate + Thiamin diphosphate => 2-(alpha-Hydroxyethyl)thiamine diphosphate. Pyruvate + Thiamin diphosphate <=> 2-(alpha-Hydroxyethyl)thiamine diphosphate + CO2 (R00014, EC 1.2.4.1, 2.2.1.6). Catalysed by pyruvate dehydrogenase E1 component subunit alpha: pdhA (STVA_29230); pyruvate dehydrogenase E1 component subunit beta: pdhB_1 (STVA_29240); pyruvate dehydrogenase E1 component: STVA_27920; acetolactate synthase I/II/III large subunit: STVA_01780, ilvB_1, STVA_06800, STVA_07740, STVA_08210, STVA_19510, STVA_24690, STVA_36370, ilvB_2, STVA_50920, STVA_54960; acetolactate synthase I/III small subunit: ilvH.
(2) 2-(alpha-Hydroxyethyl)thiamine diphosphate + Enzyme N6-(lipoyl)lysine <=> [Dihydrolipoyllysine-residue acetyltransferase] S-acetyldihydrolipoyllysine + Thiamin diphosphate (R03270, EC 1.2.4.1). Catalysed by pyruvate dehydrogenase E1 component subunit alpha: pdhA; pyruvate dehydrogenase E1 component subunit beta: pdhB_1; pyruvate dehydrogenase E1 component: STVA_27920.
(3) [Dihydrolipoyllysine-residue acetyltransferase] S-acetyldihydrolipoyllysine => Acetyl-CoA + Enzyme N6-(dihydrolipoyl)lysine. Acetyl-CoA + Enzyme N6-(dihydrolipoyl)lysine <=> CoA + [Dihydrolipoyllysine-residue acetyltransferase] S-acetyldihydrolipoyllysine (R02569, EC 2.3.1.12). Catalysed by pyruvate dehydrogenase E2 component (dihydrolipoyllysine-residue acetyltransferase): pdhB_2 (STVA_29250).
- Alternative to steps 1-3: Pyruvate <=> Acetyl-CoA. Pyruvate + CoA + NAD+ <=> Acetyl-CoA + CO2 + NADH + H+ (R00209, EC 1.2.1.104). Catalysed by pyruvate dehydrogenase E1 component subunit alpha: pdhA; pyruvate dehydrogenase E1 component subunit beta: pdhB_1; pyruvate dehydrogenase E1 component: STVA_27920; dihydrolipoyl dehydrogenase: STVA_29260, STVA_35040, STVA_48000; pyruvate dehydrogenase E2 component (dihydrolipoyllysine-residue acetyltransferase): pdhB_2. Alternatively: 2 Reduced ferredoxin + Acetyl-CoA + CO2 + 2 H+ <=> 2 Oxidized ferredoxin + Pyruvate + CoA (R01196, EC 1.2.7.11). Catalysed by 2-oxoglutarate/2-oxoacid ferredoxin oxidoreductase subunit alpha: STVA_49770; 2-oxoglutarate/2-oxoacid ferredoxin oxidoreductase subunit beta: STVA_49760.
(4) Enzyme N6-(dihydrolipoyl)lysine <=> Enzyme N6-(lipoyl)lysine. Reaction R07618 (STVA_29260, STVA_35040, STVA_48000), as in step 6 of reaction sequence 3.

Reaction sequence 39
(1) Phosphatidylethanolamine <=> Phosphatidyl-N-methylethanolamine. S-Adenosyl-L-methionine + Phosphatidylethanolamine <=> S-Adenosyl-L-homocysteine + Phosphatidyl-N-methylethanolamine (R02056, EC 2.1.1.17). Catalysed by phosphatidylethanolamine/phosphatidyl-N-methylethanolamine N-methyltransferase: PmtA (STVA_12670), pmtA (STVA_52430).
(2) Phosphatidyl-N-methylethanolamine <=> Phosphatidyl-N-dimethylethanolamine. S-Adenosyl-L-methionine + Phosphatidyl-N-methylethanolamine <=> S-Adenosyl-L-homocysteine + Phosphatidyl-N-dimethylethanolamine (R03424, EC 2.1.1.71). Catalysed by phosphatidylethanolamine/phosphatidyl-N-methylethanolamine N-methyltransferase: PmtA, pmtA.
(3) Phosphatidyl-N-dimethylethanolamine <=> Phosphatidylcholine. S-Adenosyl-L-methionine + Phosphatidyl-N-dimethylethanolamine <=> S-Adenosyl-L-homocysteine + Phosphatidylcholine (R01320, EC 2.1.1.71). Catalysed by phosphatidylethanolamine/phosphatidyl-N-methylethanolamine N-methyltransferase: PmtA, pmtA.

Reaction sequence 40
(1) Phosphatidate <=> CDP-diacylglycerol. CTP + Phosphatidate <=> Diphosphate + CDP-diacylglycerol (R01799, EC 2.7.7.41). Catalysed by phosphatidate cytidylyltransferase: STVA_28850, cdsA (STVA_51490).
(2) CDP-diacylglycerol <=> Phosphatidylserine. CDP-diacylglycerol + L-Serine <=> CMP + Phosphatidylserine (R01800, EC 2.7.8.8). Catalysed by CDP-diacylglycerol---serine O-phosphatidyltransferase: STVA_42190.
(3) Phosphatidylserine <=> Phosphatidylethanolamine. Phosphatidylserine <=> Phosphatidylethanolamine + CO2 (R02055, EC 4.1.1.65). Catalysed by phosphatidylserine decarboxylase: psd (STVA_42200).

Reaction sequence 41
(1) Carbamoyl phosphate + L-Ornithine <=> L-Citrulline. Carbamoyl phosphate + L-Ornithine <=> Orthophosphate + L-Citrulline (R01398, EC 2.1.3.3). Catalysed by ornithine carbamoyltransferase: argF (STVA_02990).
(2) L-Citrulline + L-Aspartate <=> N-(L-Arginino)succinate. ATP + L-Citrulline + L-Aspartate <=> AMP + Diphosphate + N-(L-Arginino)succinate (R01954, EC 6.3.4.5). Catalysed by argininosuccinate synthase: argG (STVA_51310).
(3) N-(L-Arginino)succinate <=> L-Arginine + Fumarate. N-(L-Arginino)succinate <=> Fumarate + L-Arginine (R01086, EC 4.3.2.1). Catalysed by argininosuccinate lyase: argH_1 (STVA_02280), argH_2 (STVA_16470).

Reaction sequence 42
(1) UDP-glucose <=> UDP-glucuronate. UDP-glucose + H2O + 2 NAD+ <=> UDP-glucuronate + 2 NADH + 2 H+ (R00286, EC 1.1.1.22). Catalysed by UDPglucose 6-dehydrogenase: STVA_16410.
(2) UDP-glucuronate <=> UDP-D-xylose. UDP-glucuronate <=> UDP-D-xylose + CO2 (R01384, EC 4.1.1.35). Catalysed by UDP-glucuronate decarboxylase: STVA_52140.
(3) UDP-D-xylose <=> UDP-L-arabinose. UDP-L-arabinose <=> UDP-D-xylose (R01473, EC 5.1.3.5). Catalysed by UDP-arabinose 4-epimerase: STVA_11210.

Reaction sequence 43
(1) D-Fructose 6-phosphate <=> D-Mannose 6-phosphate. D-Mannose 6-phosphate <=> D-Fructose 6-phosphate (R00772, EC 5.3.1.8). Catalysed by mannose-6-phosphate isomerase: STVA_33430; mannose-1-phosphate guanylyltransferase / mannose-6-phosphate isomerase: xanB (STVA_44880).
(2) D-Mannose 6-phosphate <=> D-Mannose 1-phosphate (R01818, EC 5.4.2.8). Catalysed by phosphomannomutase: STVA_16420.
(3) D-Mannose 1-phosphate <=> GDP-mannose. GTP + D-Mannose 1-phosphate <=> Diphosphate + GDP-mannose (R00885, EC 2.7.7.13). Catalysed by mannose-1-phosphate guanylyltransferase / mannose-6-phosphate isomerase: xanB.

Reaction sequence 44
(1) L-Serine <=> O-Acetyl-L-serine. L-Serine + Acetyl-CoA <=> O-Acetyl-L-serine + CoA (R00586, EC 2.3.1.30). Catalysed by serine O-acetyltransferase: STVA_24090.
(2) O-Acetyl-L-serine + Hydrogen sulfide <=> L-Cysteine. O-Acetyl-L-serine + Hydrogen sulfide <=> L-Cysteine + Acetate (R00897, EC 2.5.1.47). Catalysed by cysteine synthase: STVA_38510.

Reaction sequence 45 (genes listed for only part of it)
(1) Putrescine <=> N-Acetylputrescine. Reaction R01156. No gene is listed for this step.
(2) N-Acetylputrescine <=> N4-Acetylaminobutanal. N-Acetylputrescine + H2O + Oxygen <=> N4-Acetylaminobutanal + Ammonia + Hydrogen peroxide (R04025, EC 1.4.3.4). Catalysed by monoamine oxidase: STVA_10270.
(3) N4-Acetylaminobutanal <=> 4-Acetamidobutanoate. N4-Acetylaminobutanal + NAD+ + H2O <=> 4-Acetamidobutanoate + NADH + H+ (R05050, EC 1.2.1.3). Catalysed by aldehyde dehydrogenase (NAD+): STVA_14500, STVA_31420.
(4) 4-Acetamidobutanoate <=> 4-Aminobutanoate. Reaction R01987. No gene is listed for this step.

Reaction sequence 46
(1) L-Glutamate <=> gamma-L-Glutamyl-L-cysteine. ATP + L-Glutamate + L-Cysteine <=> ADP + Orthophosphate + gamma-L-Glutamyl-L-cysteine (R00894, EC 6.3.2.2). Catalysed by glutamate---cysteine ligase: STVA_51730.
(2) gamma-L-Glutamyl-L-cysteine <=> Glutathione. ATP + gamma-L-Glutamyl-L-cysteine + Glycine <=> ADP + Orthophosphate + Glutathione (R00497, EC 6.3.2.3). Catalysed by glutathione synthase: gshB (STVA_54100).

Reaction sequence 47
(1) (S)-Malate <=> Pyruvate + CO2. (S)-Malate + NADP+ <=> Pyruvate + CO2 + NADPH + H+ (R00216, EC 1.1.1.40). Catalysed by malate dehydrogenase (oxaloacetate-decarboxylating)(NADP+): STVA_39220, STVA_54250.
(2) Pyruvate <=> Phosphoenolpyruvate. ATP + Pyruvate + Orthophosphate <=> AMP + Phosphoenolpyruvate + Diphosphate (R00206, EC 2.7.9.1). Catalysed by pyruvate, orthophosphate dikinase: STVA_00910, STVA_14190.

Reaction sequence 48
(1) L-Proline <=> (S)-1-Pyrroline-5-carboxylate. L-Proline + Quinone <=> (S)-1-Pyrroline-5-carboxylate + Hydroquinone (R01253, EC 1.5.5.2). Catalysed by RHH-type transcriptional regulator, proline utilization regulon repressor / proline dehydrogenase / delta 1-pyrroline-5-carboxylate dehydrogenase: putA (STVA_40230).
(2) (S)-1-Pyrroline-5-carboxylate <=> L-Glutamate 5-semialdehyde. L-Glutamate 5-semialdehyde <=> (S)-1-Pyrroline-5-carboxylate + H2O (R03314). Non-enzymatic.
(3) L-Glutamate 5-semialdehyde <=> L-Glutamate. L-Glutamate 5-semialdehyde + NADP+ + H2O <=> L-Glutamate + NADPH + H+ (R13148, EC 1.2.1.88). Catalysed by RHH-type transcriptional regulator, proline utilization regulon repressor / proline dehydrogenase / delta 1-pyrroline-5-carboxylate dehydrogenase: putA.

Reaction sequence 49
(1) GDP-mannose <=> GDP-4-dehydro-6-deoxy-D-mannose. GDP-mannose <=> GDP-4-dehydro-6-deoxy-D-mannose + H2O (R00888, EC 4.2.1.47). Catalysed by GDPmannose 4,6-dehydratase: gmd_1 (STVA_36190), gmd_2 (STVA_48630).
(2) GDP-4-dehydro-6-deoxy-D-mannose <=> GDP-L-fucose. GDP-L-fucose + NADP+ <=> GDP-4-dehydro-6-deoxy-D-mannose + NADPH + H+ (R05692, EC 1.1.1.271). Catalysed by GDP-L-fucose synthase: fcl (STVA_48640).

Reaction sequence 50
(1) UDP-glucose <=> UDP-alpha-D-galactose (R00291, EC 5.1.3.2). Catalysed by UDP-glucose 4-epimerase: STVA_20320, STVA_34500, STVA_41860, STVA_53980.
(2) UDP-alpha-D-galactose <=> UDP-alpha-D-galactofuranose (R00505, EC 5.4.99.9). Catalysed by UDP-galactopyranose mutase: STVA_15900.

Reaction sequence 51 (genes listed for only part of it)
(1) CO2 + D-Ribulose 1,5-bisphosphate <=> 3-Phospho-D-glycerate. Reaction R00024. No gene is listed for this step.
(2) 3-Phospho-D-glycerate <=> 3-Phospho-D-glyceroyl phosphate. Reaction R01512 (pgk), as in step 7 of reaction sequence 7.
(3) 3-Phospho-D-glyceroyl phosphate <=> D-Glyceraldehyde 3-phosphate. Reaction R01061 (gapA), as in step 6 of reaction sequence 7.
(4) D-Glyceraldehyde 3-phosphate <=> Glycerone phosphate. Reaction R01015 (tpiA), as in step 5 of reaction sequence 7.

This pathway is Metabolic pathways - Allostella vacuolata.
KEGG pathway svc01100
